# Cardiolipin Biosynthesis CL(15:0/a-15:0/i-21:0/23:0) (SMP0663116)

Organism: Rattus norvegicus
Category: Metabolite Pathway / Metabolic
Propagated by homology from SMP0222604

## Summary
Cardiolipin (CL) is an important component of the inner mitochondrial membrane where it constitutes about 20% of the total lipid composition. It is essential for the optimal function of numerous enzymes that are involved in mitochondrial energy metabolism (Wikipedia). Cardiolipin biosynthesis occurs mainly in the mitochondria, but there also exists an alternative synthesis route for CDP-diacylglycerol that takes place in the endoplasmic reticulum. This second route may supplement this pathway. All membrane-localized enzymes are coloured dark green in the image. First, dihydroxyacetone phosphate (or glycerone phosphate) from glycolysis is used by the cytosolic enzyme glycerol-3-phosphate dehydrogenase [NAD(+)] to synthesize sn-glycerol 3-phosphate. Second, the mitochondrial outer membrane enzyme glycerol-3-phosphate acyltransferase esterifies an acyl-group to the sn-1 position of sn-glycerol 3-phosphate to form 1-acyl-sn-glycerol 3-phosphate (lysophosphatidic acid or LPA). Third, the enzyme 1-acyl-sn-glycerol-3-phosphate acyltransferase converts LPA into phosphatidic acid (PA or 1,2-diacyl-sn-glycerol 3-phosphate) by esterifying an acyl-group to the sn-2 position of the glycerol backbone. PA is then transferred to the inner mitochondrial membrane to continue cardiolipin synthesis. Fourth, magnesium-dependent phosphatidate cytidylyltransferase catalyzes the conversion of PA into CDP-diacylglycerol. Fifth, CDP-diacylglycerol--glycerol-3-phosphate 3-phosphatidyltransferase synthesizes phosphatidylglycerophosphate (PGP). Sixth, phosphatidylglycerophosphatase and protein-tyrosine phosphatase dephosphorylates PGP to form phosphatidylglycerol (PG). Last, cardiolipin synthase catalyzes the synthesis of cardiolipin by transferring a phosphatidyl group from a second CDP-diacylglycerol to PG. It requires a divalent metal cation cofactor.

## References
PMID 15057822, PMID 22673903, PMID 15489334, PMID 15632090